# De Novo Triacylglycerol Biosynthesis TG(22:1(13Z)/18:3(6Z,9Z,12Z)/20:4(8Z,11Z,14Z,17Z)) (SMP0023633, PW024508)

Organism: Homo sapiens
Category: Metabolic

## Description
A triglyceride (TG, triacylglycerol, TAG, or triacylglyceride) is an ester derived from glycerol and three fatty acids. Triglycerides are the main constituents of body fat in humans and other animals, as well as vegetable fat. They are also present in the blood to enable the bidirectional transference of adipose fat and blood glucose from the liver, and are a major component of human skin oils. (Wikipedia) De novo biosynthesis of triglycerides is also known as the phosphatidic acid pathway, and it is mainly associated with the liver and adipose tissue. All membrane-localized enzymes are coloured dark green in the image. First, dihydroxyacetone phosphate (or glycerone phosphate) from glycolysis is used by the cytosolic enzyme glycerol-3-phosphate dehydrogenase [NAD(+)] to synthesize sn-glycerol 3-phosphate. Second, the mitochondrial outer membrane enzyme glycerol-3-phosphate acyltransferase esterifies an acyl-group to the sn-1 position of sn-glycerol 3-phosphate to form 1-acyl-sn-glycerol 3-phosphate (lysophosphatidic acid or LPA). The next three steps are localized to the endoplasmic reticulum membrane. The enzyme 1-acyl-sn-glycerol-3-phosphate acyltransferase converts LPA into phosphatidic acid (1,2-diacyl-sn-glycerol 3-phosphate) by esterifying an acyl-group to the sn-2 position of the glycerol backbone. Next, magnesium-dependent phosphatidate phosphatase catalyzes the conversion of phosphatidic acid into diacylglycerol. Last, the enzyme diacylglycerol O-acyltransferase synthesizes triacylglycerol from diacylglycerol and a fatty acyl-CoA.

## Reactions and transport
1. NADH + Dihydroxyacetone phosphate + Hydrogen Ion => NAD + Glycerol 3-phosphate; catalysed by Glycerol-3-phosphate dehydrogenase [NAD(+)], cytoplasmic (GPD1)
2. Glycerol 3-phosphate + Erucoyl-CoA => Coenzyme A + LPA(22:1(13Z)/0:0); catalysed by Glycerol-3-phosphate acyltransferase 1, mitochondrial (GPAM)
3. LPA(22:1(13Z)/0:0) + gamma-Linolenoyl-CoA => Coenzyme A + PA(22:1(13Z)/18:3(6Z,9Z,12Z)); catalysed by 1-acyl-sn-glycerol-3-phosphate acyltransferase alpha (AGPAT1)
4. Water + PA(22:1(13Z)/18:3(6Z,9Z,12Z)) => DG(22:1(13Z)/18:3(6Z,9Z,12Z)/0:0) + Phosphate; catalysed by Phosphatidate phosphatase LPIN1 (LPIN1)
5. DG(22:1(13Z)/18:3(6Z,9Z,12Z)/0:0) + Eicosatetraenoyl-CoA => Coenzyme A + TG(22:1(13Z)/18:3(6Z,9Z,12Z)/20:4(8Z,11Z,14Z,17Z)); catalysed by Diacylglycerol O-acyltransferase 1 (DGAT1)

## Linked pathways
Glycolysis via Dihydroxyacetone phosphate

## Proteins
Glycerol-3-phosphate acyltransferase 1, mitochondrial (GPAM, Q9HCL2); Glycerol-3-phosphate dehydrogenase [NAD(+)], cytoplasmic (GPD1, P21695); 1-acyl-sn-glycerol-3-phosphate acyltransferase alpha (AGPAT1, Q99943); Diacylglycerol O-acyltransferase 1 (DGAT1, O75907); Phosphatidate phosphatase LPIN1 (LPIN1, Q14693)

## Metabolites
Coenzyme A; DG(22:1(13Z)/18:3(6Z,9Z,12Z)/0:0); Dihydroxyacetone phosphate; Eicosatetraenoyl-CoA; Erucoyl-CoA; Glycerol 3-phosphate; Hydrogen Ion; LPA(22:1(13Z)/0:0); NAD; NADH; PA(22:1(13Z)/18:3(6Z,9Z,12Z)); Phosphate; TG(22:1(13Z)/18:3(6Z,9Z,12Z)/20:4(8Z,11Z,14Z,17Z)); Water; gamma-Linolenoyl-CoA

## References
PMID 18238778, PMID 21873652, PMID 16214399, PMID 8944226, PMID 24549054, PMID 7772607, PMID 14702039, PMID 17974005